Exchange and demand reactions in Dyella jiangningensis
Subsystem of KBase model GCF_000632805.1, a genome-scale metabolic model of Dyella jiangningensis. It holds 85 reactions.

Boundary reactions, extracellular space, both ways: Fe2+; Ca2+; O2; H+; Sulfate; Cl-; Mn2+; fe3; K+; Co2+; Phosphate; Cu2+; Mg; Zn2+; D-Glucose; NH3; Na+; H2O.
Boundary reactions, extracellular space, leaves the system: L-Serine; BET; D-Alanine; Cytosine; D-Mannitol; L-methionine R-oxide; Deoxyguanosine; Acetoacetate; Thymidine; Inosine; N-Acetyl-D-glucosamine; Deoxycytidine; Butyrate; Ornithine; Thiamin; D-Methionine; Sorbitol; Hg2+; Sucrose; Maltose; Nitrite; Adenosine; Uracil; Ursin; Uridine; H2S2O3; Cd2+; Cbl; D-Galacturonate; L-Methionine S-oxide; L-Glutamate; GLUM; L-Arabinose; Pb; L-Methionine; Allantoin; CO2; Guanosine; Galactose; (R)-3-Hydroxybutanoate; L-Lysine; Nitrate; Cytidine; Deoxyadenosine; Glucuronate; ocdca; Deoxyinosine; Palmitate; Xylose; 4-Hydroxy-benzylalcohol; Myristic acid; PPi; Putrescine; TRHL; Cadaverine; L-Proline; Deoxyuridine; Glycine; Salicin; Dulcose; D-Mannose; HYXN; D-Serine; D-Fructose.
Boundary reactions, cytosol, leaves the system: Biomass; glycogen(n-1); S-Adenosyl-4-methylthio-2-oxobutanoate.